# Biosynthesis of amino acids - Pseudomonas gorinensis
KEGG pathway psk01230
Organism: Pseudomonas gorinensis (Prokaryotes > Bacteria > other Gammaproteobacteria > Pseudomonas)
Genes are placed on KEGG's reference pathway by orthology. The organism may not use every step.
Only part of this genome's gene assignments is listed here.
Class: Pathway map

Valine/isoleucine biosynthesis, pyruvate => valine / 2-oxobutanoate => isoleucine (module M00019, complete in this genome)
(1) Pyruvate => (S)-2-Acetolactate. (S)-2-Acetolactate + CO2 <=> 2 Pyruvate (R00226, EC 2.2.1.6). Catalysed by acetolactate synthase I/II/III large subunit: U771_08640, U771_16405, U771_26940; acetolactate synthase I/III small subunit: U771_26935.
(2) (S)-2-Acetolactate <=> 3-Hydroxy-3-methyl-2-oxobutanoic acid (R05071, EC 1.1.1.86). Catalysed by ketol-acid reductoisomerase: U771_26930.
(3) 3-Hydroxy-3-methyl-2-oxobutanoic acid => (R)-2,3-Dihydroxy-3-methylbutanoate. (R)-2,3-Dihydroxy-3-methylbutanoate + NADP+ <=> 3-Hydroxy-3-methyl-2-oxobutanoic acid + NADPH + H+ (R04440, EC 1.1.1.86). Catalysed by ketol-acid reductoisomerase: U771_26930.
- Alternative to steps 2-3: (S)-2-Acetolactate => (R)-2,3-Dihydroxy-3-methylbutanoate. (R)-2,3-Dihydroxy-3-methylbutanoate + NADP+ <=> (S)-2-Acetolactate + NADPH + H+ (R04439, EC 1.1.1.86). Catalysed by ketol-acid reductoisomerase: U771_26930.
(4) (R)-2,3-Dihydroxy-3-methylbutanoate => 3-Methyl-2-oxobutanoic acid. (R)-2,3-Dihydroxy-3-methylbutanoate <=> 3-Methyl-2-oxobutanoic acid + H2O (R04441, EC 4.2.1.9). Catalysed by dihydroxy-acid dehydratase: U771_30010.
(5) 3-Methyl-2-oxobutanoic acid <=> L-Valine. L-Valine + 2-Oxoglutarate <=> 3-Methyl-2-oxobutanoic acid + L-Glutamate (R01214, EC 2.6.1.42). Catalysed by branched-chain amino acid aminotransferase: U771_21030.
(6) New starting compound: 2-Oxobutanoate => (S)-2-Aceto-2-hydroxybutanoate. Pyruvate + 2-Oxobutanoate <=> (S)-2-Aceto-2-hydroxybutanoate + CO2 (R08648, EC 2.2.1.6). Catalysed by acetolactate synthase I/II/III large subunit: U771_08640, U771_16405, U771_26940; acetolactate synthase I/III small subunit: U771_26935.
(7) (S)-2-Aceto-2-hydroxybutanoate <=> (R)-3-Hydroxy-3-methyl-2-oxopentanoate (R05069, EC 1.1.1.86). Catalysed by ketol-acid reductoisomerase: U771_26930.
(8) (R)-3-Hydroxy-3-methyl-2-oxopentanoate => (R)-2,3-Dihydroxy-3-methylpentanoate. (R)-2,3-Dihydroxy-3-methylpentanoate + NADP+ <=> (R)-3-Hydroxy-3-methyl-2-oxopentanoate + NADPH + H+ (R05068, EC 1.1.1.86). Catalysed by ketol-acid reductoisomerase: U771_26930.
(9) (R)-2,3-Dihydroxy-3-methylpentanoate => (S)-3-Methyl-2-oxopentanoic acid. (R)-2,3-Dihydroxy-3-methylpentanoate <=> (S)-3-Methyl-2-oxopentanoic acid + H2O (R05070, EC 4.2.1.9). Catalysed by dihydroxy-acid dehydratase: U771_30010.
(10) (S)-3-Methyl-2-oxopentanoic acid <=> L-Isoleucine. L-Isoleucine + 2-Oxoglutarate <=> (S)-3-Methyl-2-oxopentanoic acid + L-Glutamate (R02199, EC 2.6.1.42). Catalysed by branched-chain amino acid aminotransferase: U771_21030.

Lysine biosynthesis, succinyl-DAP pathway, aspartate => lysine (module M00016, complete in this genome)
(1) L-Aspartate => 4-Phospho-L-aspartate. ATP + L-Aspartate <=> ADP + 4-Phospho-L-aspartate (R00480, EC 2.7.2.4). Catalysed by aspartate kinase: U771_24685.
(2) 4-Phospho-L-aspartate => L-Aspartate 4-semialdehyde. L-Aspartate 4-semialdehyde + Orthophosphate + NADP+ <=> 4-Phospho-L-aspartate + NADPH + H+ (R02291, EC 1.2.1.11). Catalysed by aspartate-semialdehyde dehydrogenase: U771_21945.
(3) L-Aspartate 4-semialdehyde => (2S,4S)-4-Hydroxy-2,3,4,5-tetrahydrodipicolinate. L-Aspartate 4-semialdehyde + Pyruvate <=> (2S,4S)-4-Hydroxy-2,3,4,5-tetrahydrodipicolinate + H2O (R10147, EC 4.3.3.7). Catalysed by 4-hydroxy-tetrahydrodipicolinate synthase: U771_08175, U771_08480, U771_18045.
(4) (2S,4S)-4-Hydroxy-2,3,4,5-tetrahydrodipicolinate => 2,3,4,5-Tetrahydrodipicolinate. 2,3,4,5-Tetrahydrodipicolinate + NAD+ + H2O <=> (2S,4S)-4-Hydroxy-2,3,4,5-tetrahydrodipicolinate + NADH + H+ (R04198, EC 1.17.1.8). Catalysed by 4-hydroxy-tetrahydrodipicolinate reductase: U771_27175. Alternatively: 2,3,4,5-Tetrahydrodipicolinate + NADP+ + H2O <=> (2S,4S)-4-Hydroxy-2,3,4,5-tetrahydrodipicolinate + NADPH + H+ (R04199, EC 1.17.1.8). Catalysed by 4-hydroxy-tetrahydrodipicolinate reductase: U771_27175.
(5) 2,3,4,5-Tetrahydrodipicolinate => N-Succinyl-2-L-amino-6-oxoheptanedioate. Succinyl-CoA + 2,3,4,5-Tetrahydrodipicolinate + H2O <=> CoA + N-Succinyl-2-L-amino-6-oxoheptanedioate (R04365, EC 2.3.1.117). Catalysed by 2,3,4,5-tetrahydropyridine-2,6-dicarboxylate N-succinyltransferase: U771_07475.
(6) N-Succinyl-2-L-amino-6-oxoheptanedioate => N-Succinyl-LL-2,6-diaminoheptanedioate. N-Succinyl-LL-2,6-diaminoheptanedioate + 2-Oxoglutarate <=> N-Succinyl-2-L-amino-6-oxoheptanedioate + L-Glutamate (R04475, EC 2.6.1.17). Catalysed by acetylornithine/N-succinyldiaminopimelate aminotransferase: U771_09175, argD (U771_28995); N-succinyldiaminopimelate aminotransferase: U771_07490.
(7) N-Succinyl-LL-2,6-diaminoheptanedioate => LL-2,6-Diaminoheptanedioate. N-Succinyl-LL-2,6-diaminoheptanedioate + H2O <=> Succinate + LL-2,6-Diaminoheptanedioate (R02734, EC 3.5.1.18). Catalysed by succinyl-diaminopimelate desuccinylase: U771_07450.
(8) LL-2,6-Diaminoheptanedioate <=> meso-2,6-Diaminoheptanedioate (R02735, EC 5.1.1.7). Catalysed by diaminopimelate epimerase: U771_10930, U771_18965, dapF (U771_30730).
(9) meso-2,6-Diaminoheptanedioate => L-Lysine. meso-2,6-Diaminoheptanedioate <=> L-Lysine + CO2 (R00451, EC 4.1.1.20). Catalysed by diaminopimelate decarboxylase: U771_30725.

Shikimate pathway, phosphoenolpyruvate + erythrose-4P => chorismate (module M00022, complete in this genome)
(1) Phosphoenolpyruvate + D-Erythrose 4-phosphate => 2-Dehydro-3-deoxy-D-arabino-heptonate 7-phosphate. Phosphoenolpyruvate + D-Erythrose 4-phosphate + H2O <=> 2-Dehydro-3-deoxy-D-arabino-heptonate 7-phosphate + Orthophosphate (R01826, EC 2.5.1.54). Catalysed by 3-deoxy-7-phosphoheptulonate synthase: U771_09595, U771_09690, U771_11360.
(2) 2-Dehydro-3-deoxy-D-arabino-heptonate 7-phosphate => 3-Dehydroquinate. 2-Dehydro-3-deoxy-D-arabino-heptonate 7-phosphate <=> 3-Dehydroquinate + Orthophosphate (R03083, EC 4.2.3.4). Catalysed by 3-dehydroquinate synthase: U771_02435, U771_12340.
(3) 3-Dehydroquinate => 3-Dehydroshikimate. 3-Dehydroquinate <=> 3-Dehydroshikimate + H2O (R03084, EC 4.2.1.10). Catalysed by 3-dehydroquinate dehydratase II: U771_03520, U771_22240, U771_27600.
(4) 3-Dehydroshikimate => Shikimate. Shikimate + NADP+ <=> 3-Dehydroshikimate + NADPH + H+ (R02413, EC 1.1.1.25). Catalysed by shikimate dehydrogenase: aroE (U771_00335).
(5) Shikimate => Shikimate 3-phosphate. ATP + Shikimate <=> ADP + Shikimate 3-phosphate (R02412, EC 2.7.1.71). Catalysed by shikimate kinase: aroK (U771_02430).
(6) Shikimate 3-phosphate => 5-O-(1-Carboxyvinyl)-3-phosphoshikimate. Phosphoenolpyruvate + Shikimate 3-phosphate <=> Orthophosphate + 5-O-(1-Carboxyvinyl)-3-phosphoshikimate (R03460, EC 2.5.1.19). Catalysed by 3-phosphoshikimate 1-carboxyvinyltransferase: U771_14710; cyclohexadieny/prephenate dehydrogenase / 3-phosphoshikimate 1-carboxyvinyltransferase: U771_09290.
(7) 5-O-(1-Carboxyvinyl)-3-phosphoshikimate => Chorismate. 5-O-(1-Carboxyvinyl)-3-phosphoshikimate <=> Chorismate + Orthophosphate (R01714, EC 4.2.3.5). Catalysed by chorismate synthase: U771_22610.

Histidine biosynthesis, PRPP => histidine (module M00026, complete in this genome)
(1) 5-Phospho-alpha-D-ribose 1-diphosphate => 1-(5-Phospho-D-ribosyl)-ATP. 1-(5-Phospho-D-ribosyl)-ATP + Diphosphate <=> ATP + 5-Phospho-alpha-D-ribose 1-diphosphate (R01071, EC 2.4.2.17). Catalysed by ATP phosphoribosyltransferase: hisG (U771_05685); ATP phosphoribosyltransferase regulatory subunit: hisZ (U771_03045).
(2) 1-(5-Phospho-D-ribosyl)-ATP => Phosphoribosyl-AMP. 1-(5-Phospho-D-ribosyl)-ATP + H2O <=> Phosphoribosyl-AMP + Diphosphate (R04035, EC 3.6.1.31). Catalysed by phosphoribosyl-ATP pyrophosphohydrolase: U771_02260.
(3) Phosphoribosyl-AMP => 5-(5-Phospho-D-ribosylaminoformimino)-1-(5-phosphoribosyl)-imidazole-4-carboxamide. Phosphoribosyl-AMP + H2O <=> 5-(5-Phospho-D-ribosylaminoformimino)-1-(5-phosphoribosyl)-imidazole-4-carboxamide (R04037, EC 3.5.4.19). Catalysed by phosphoribosyl-AMP cyclohydrolase: hisI (U771_02265).
(4) 5-(5-Phospho-D-ribosylaminoformimino)-1-(5-phosphoribosyl)-imidazole-4-carboxamide <=> N-(5'-Phospho-D-1'-ribulosylformimino)-5-amino-1-(5''-phospho-D-ribosyl)-4-imidazolecarboxamide (R04640, EC 5.3.1.16). Catalysed by phosphoribosylformimino-5-aminoimidazole carboxamide ribotide isomerase: U771_02000.
(5) N-(5'-Phospho-D-1'-ribulosylformimino)-5-amino-1-(5''-phospho-D-ribosyl)-4-imidazolecarboxamide => D-erythro-1-(Imidazol-4-yl)glycerol 3-phosphate. N-(5'-Phospho-D-1'-ribulosylformimino)-5-amino-1-(5''-phospho-D-ribosyl)-4-imidazolecarboxamide + L-Glutamine <=> D-erythro-1-(Imidazol-4-yl)glycerol 3-phosphate + 1-(5'-Phosphoribosyl)-5-amino-4-imidazolecarboxamide + L-Glutamate (R04558, EC 4.3.2.10). Catalysed by imidazole glycerol-phosphate synthase subunit HisF: U771_02005; imidazole glycerol-phosphate synthase subunit HisH: hisH (U771_01990).
(6) D-erythro-1-(Imidazol-4-yl)glycerol 3-phosphate => 3-(Imidazol-4-yl)-2-oxopropyl phosphate. D-erythro-1-(Imidazol-4-yl)glycerol 3-phosphate <=> 3-(Imidazol-4-yl)-2-oxopropyl phosphate + H2O (R03457, EC 4.2.1.19). Catalysed by imidazoleglycerol-phosphate dehydratase: hisB (U771_01985).
(7) 3-(Imidazol-4-yl)-2-oxopropyl phosphate => L-Histidinol phosphate. L-Histidinol phosphate + 2-Oxoglutarate <=> 3-(Imidazol-4-yl)-2-oxopropyl phosphate + L-Glutamate (R03243, EC 2.6.1.9). Catalysed by histidinol-phosphate aminotransferase: U771_05695, U771_09285, U771_26525.
(8) L-Histidinol phosphate => L-Histidinol. Reaction R03013.
(9) L-Histidinol => L-Histidinal. L-Histidinol + NAD+ <=> L-Histidinal + NADH + H+ (R03012, EC 1.1.1.23). Catalysed by histidinol dehydrogenase: U771_05690.
(10) L-Histidinal => L-Histidine. L-Histidinal + H2O + NAD+ <=> L-Histidine + NADH + H+ (R01163, EC 1.1.1.23). Catalysed by histidinol dehydrogenase: U771_05690.

Tryptophan biosynthesis, chorismate => tryptophan (module M00023, complete in this genome)
(1) Chorismate => Anthranilate. Chorismate + Ammonia <=> Anthranilate + Pyruvate + H2O (R00985, EC 4.1.3.27). Catalysed by anthranilate synthase component I: U771_28765; anthranilate synthase component II: U771_28760. Alternatively: Chorismate + L-Glutamine <=> Anthranilate + Pyruvate + L-Glutamate (R00986, EC 4.1.3.27). Catalysed by anthranilate synthase component I: U771_28765; anthranilate synthase component II: U771_28760.
(2) Anthranilate => N-(5-Phospho-D-ribosyl)anthranilate. N-(5-Phospho-D-ribosyl)anthranilate + Diphosphate <=> Anthranilate + 5-Phospho-alpha-D-ribose 1-diphosphate (R01073, EC 2.4.2.18). Catalysed by anthranilate phosphoribosyltransferase: trpD (U771_28755).
(3) N-(5-Phospho-D-ribosyl)anthranilate <=> 1-(2-Carboxyphenylamino)-1-deoxy-D-ribulose 5-phosphate (R03509, EC 5.3.1.24). Catalysed by phosphoribosylanthranilate isomerase: U771_21925.
(4) 1-(2-Carboxyphenylamino)-1-deoxy-D-ribulose 5-phosphate => Indoleglycerol phosphate. 1-(2-Carboxyphenylamino)-1-deoxy-D-ribulose 5-phosphate <=> Indoleglycerol phosphate + CO2 + H2O (R03508, EC 4.1.1.48). Catalysed by indole-3-glycerol phosphate synthase: trpC (U771_28750).
(5) Indoleglycerol phosphate => L-Tryptophan. L-Serine + Indoleglycerol phosphate <=> L-Tryptophan + D-Glyceraldehyde 3-phosphate + H2O (R02722, EC 4.2.1.20). Catalysed by tryptophan synthase alpha chain: trpA (U771_00390); tryptophan synthase beta chain: U771_00395.

Ornithine biosynthesis, glutamate => ornithine (module M00028, complete in this genome)
(1) L-Glutamate => N-Acetyl-L-glutamate. Acetyl-CoA + L-Glutamate <=> CoA + N-Acetyl-L-glutamate (R00259, EC 2.3.1.1). Catalysed by glutamate N-acetyltransferase / amino-acid N-acetyltransferase: argJ (U771_25565); amino-acid N-acetyltransferase: U771_30305; N-acetylglutamate synthase: U771_13630.
(2) N-Acetyl-L-glutamate => N-Acetyl-L-glutamate 5-phosphate. ATP + N-Acetyl-L-glutamate <=> ADP + N-Acetyl-L-glutamate 5-phosphate (R02649, EC 2.7.2.8). Catalysed by acetylglutamate kinase: U771_30925.
(3) N-Acetyl-L-glutamate 5-phosphate => N-Acetyl-L-glutamate 5-semialdehyde. N-Acetyl-L-glutamate 5-semialdehyde + Orthophosphate + NADP+ <=> N-Acetyl-L-glutamate 5-phosphate + NADPH + H+ (R03443, EC 1.2.1.38). Catalysed by N-acetyl-gamma-glutamyl-phosphate reductase: argC (U771_28700).
(4) N-Acetyl-L-glutamate 5-semialdehyde => N-Acetylornithine. N-Acetylornithine + 2-Oxoglutarate <=> N-Acetyl-L-glutamate 5-semialdehyde + L-Glutamate (R02283, EC 2.6.1.11). Catalysed by acetylornithine/N-succinyldiaminopimelate aminotransferase: U771_09175, argD.
(5) N-Acetylornithine => L-Ornithine. N-Acetylornithine + H2O <=> Acetate + L-Ornithine (R00669, EC 3.5.1.16). Catalysed by acetylornithine deacetylase: U771_22190, U771_30310. Alternatively: N-Acetylornithine + L-Glutamate <=> L-Ornithine + N-Acetyl-L-glutamate (R02282, EC 2.3.1.35). Catalysed by glutamate N-acetyltransferase / amino-acid N-acetyltransferase: argJ.

Glycolysis, core module involving three-carbon compounds (module M00002, complete in this genome)
(1) Glycerone phosphate <=> D-Glyceraldehyde 3-phosphate. D-Glyceraldehyde 3-phosphate <=> Glycerone phosphate (R01015, EC 5.3.1.1). Catalysed by triosephosphate isomerase (TIM): U771_27125.
(2) D-Glyceraldehyde 3-phosphate <=> 3-Phospho-D-glyceroyl phosphate. D-Glyceraldehyde 3-phosphate + Orthophosphate + NAD+ <=> 3-Phospho-D-glyceroyl phosphate + NADH + H+ (R01061, EC 1.2.1.12). Catalysed by glyceraldehyde 3-phosphate dehydrogenase (phosphorylating): U771_08960, gapA (U771_25740).
(3) 3-Phospho-D-glyceroyl phosphate <=> 3-Phospho-D-glycerate. ATP + 3-Phospho-D-glycerate <=> ADP + 3-Phospho-D-glyceroyl phosphate (R01512, EC 2.7.2.3). Catalysed by phosphoglycerate kinase: U771_29525.
(4) 3-Phospho-D-glycerate <=> 2-Phospho-D-glycerate. 2-Phospho-D-glycerate <=> 3-Phospho-D-glycerate (R01518, EC 5.4.2.12). Catalysed by 2,3-bisphosphoglycerate-independent phosphoglycerate mutase: U771_02030.
(5) 2-Phospho-D-glycerate <=> Phosphoenolpyruvate. 2-Phospho-D-glycerate <=> Phosphoenolpyruvate + H2O (R00658, EC 4.2.1.11). Catalysed by enolase 1/2/3: eno (U771_07605).
(6) Phosphoenolpyruvate => Pyruvate. ATP + Pyruvate <=> ADP + Phosphoenolpyruvate (R00200, EC 2.7.1.40). Catalysed by pyruvate kinase: U771_09945, U771_25660.

Threonine biosynthesis, aspartate => homoserine => threonine (module M00018, complete in this genome)
(1) L-Aspartate => 4-Phospho-L-aspartate. Reaction R00480 (U771_24685), as in step 1 of module M00016.
(2) 4-Phospho-L-aspartate => L-Aspartate 4-semialdehyde. Reaction R02291 (U771_21945), as in step 2 of module M00016.
(3) L-Aspartate 4-semialdehyde => L-Homoserine. L-Homoserine + NAD+ <=> L-Aspartate 4-semialdehyde + NADH + H+ (R01773, EC 1.1.1.3). Catalysed by homoserine dehydrogenase: U771_25955. Alternatively: L-Homoserine + NADP+ <=> L-Aspartate 4-semialdehyde + NADPH + H+ (R01775, EC 1.1.1.3). Catalysed by homoserine dehydrogenase: U771_25955.
(4) L-Homoserine => O-Phospho-L-homoserine. ATP + L-Homoserine <=> ADP + O-Phospho-L-homoserine (R01771, EC 2.7.1.39). Catalysed by phosphoserine / homoserine phosphotransferase: thrH (U771_24125); homoserine kinase type II: U771_00605.
(5) O-Phospho-L-homoserine => L-Threonine. O-Phospho-L-homoserine + H2O <=> L-Threonine + Orthophosphate (R01466, EC 4.2.3.1). Catalysed by threonine synthase: U771_25950.

Pentose phosphate pathway, non-oxidative phase, fructose-6P => ribose-5P (module M00007, complete in this genome)
(1) D-Fructose 6-phosphate + D-Glyceraldehyde 3-phosphate <=> D-Erythrose 4-phosphate + D-Xylulose 5-phosphate (R01067, EC 2.2.1.1). Catalysed by transketolase: U771_14055, U771_19550, U771_19555, U771_29535.
(2) D-Erythrose 4-phosphate + D-Fructose 6-phosphate <=> Sedoheptulose 7-phosphate + D-Glyceraldehyde 3-phosphate. Sedoheptulose 7-phosphate + D-Glyceraldehyde 3-phosphate <=> D-Erythrose 4-phosphate + D-Fructose 6-phosphate (R08575, EC 2.2.1.2). Catalysed by transaldolase: U771_09060, U771_19595.
(3) Sedoheptulose 7-phosphate + D-Glyceraldehyde 3-phosphate <=> D-Ribose 5-phosphate + D-Xylulose 5-phosphate (R01641, EC 2.2.1.1). Catalysed by transketolase: U771_14055, U771_19550, U771_19555, U771_29535.
(4) D-Xylulose 5-phosphate <=> D-Ribulose 5-phosphate. D-Ribulose 5-phosphate <=> D-Xylulose 5-phosphate (R01529, EC 5.1.3.1). Catalysed by ribulose-phosphate 3-epimerase: U771_28775.
(5) D-Ribulose 5-phosphate <=> D-Ribose 5-phosphate. D-Ribose 5-phosphate <=> D-Ribulose 5-phosphate (R01056, EC 5.3.1.6). Catalysed by ribose 5-phosphate isomerase A: U771_30130; ribose 5-phosphate isomerase B: U771_14145.

Serine biosynthesis, glycerate-3P => serine (module M00020, complete in this genome)
(1) 3-Phospho-D-glycerate <=> 3-Phosphonooxypyruvate. 3-Phospho-D-glycerate + NAD+ <=> 3-Phosphonooxypyruvate + NADH + H+ (R01513, EC 1.1.1.95). Catalysed by D-3-phosphoglycerate dehydrogenase / 2-oxoglutarate reductase: U771_30155.
(2) 3-Phosphonooxypyruvate <=> O-Phospho-L-serine. O-Phospho-L-serine + 2-Oxoglutarate <=> 3-Phosphonooxypyruvate + L-Glutamate (R04173, EC 2.6.1.52). Catalysed by phosphoserine aminotransferase: U771_09275.
(3) O-Phospho-L-serine => L-Serine. O-Phospho-L-serine + H2O <=> L-Serine + Orthophosphate (R00582, EC 3.1.3.3). Catalysed by phosphoserine phosphatase: U771_02950, U771_05475; phosphoserine / homoserine phosphotransferase: thrH.

Phenylalanine biosynthesis, chorismate => phenylpyruvate => phenylalanine (module M00024, complete in this genome)
(1) Chorismate <=> Prephenate (R01715, EC 5.4.99.5). Catalysed by chorismate mutase: U771_02075; chorismate mutase / prephenate dehydratase: U771_09280.
(2) Prephenate => Phenylpyruvate. Prephenate <=> Phenylpyruvate + H2O + CO2 (R01373, EC 4.2.1.51, 4.2.1.91). Catalysed by cyclohexadienyl dehydratase: U771_08690; chorismate mutase / prephenate dehydratase: U771_09280.
(3) Phenylpyruvate => L-Phenylalanine. L-Phenylalanine + 2-Oxoglutarate <=> Phenylpyruvate + L-Glutamate (R00694, EC 2.6.1.1, 2.6.1.57, 2.6.1.9). Catalysed by aspartate aminotransferase: U771_22395; aspartate aminotransferase: U771_23220; histidinol-phosphate aminotransferase: U771_05695, U771_09285, U771_26525; aromatic-amino-acid transaminase: U771_22055.

Tyrosine biosynthesis, chorismate => arogenate => tyrosine (module M00040, complete in this genome)
(1) Chorismate => Prephenate. Reaction R01715 (U771_02075, U771_09280), as in step 1 of module M00024.
(2) Prephenate => L-Arogenate. Oxaloacetate + L-Arogenate <=> L-Aspartate + Prephenate (R01731, EC 2.6.1.57). Catalysed by aromatic-amino-acid transaminase: U771_22055.
(3) L-Arogenate => L-Tyrosine. L-Arogenate + NAD+ <=> L-Tyrosine + CO2 + NADH + H+ (R00732, EC 1.3.1.43). Catalysed by cyclohexadieny/prephenate dehydrogenase / 3-phosphoshikimate 1-carboxyvinyltransferase: U771_09290.

Citrate cycle, first carbon oxidation, oxaloacetate => 2-oxoglutarate (module M00010, complete in this genome)
(1) Oxaloacetate + Acetyl-CoA => Citrate. Citrate + CoA <=> Acetyl-CoA + H2O + Oxaloacetate (R00351, EC 2.3.3.1, 2.3.3.5). Catalysed by citrate synthase: gltA (U771_10050); 2-methylcitrate synthase: U771_24080.
(2) Citrate => Isocitrate. Citrate <=> cis-Aconitate + H2O (R01325, EC 4.2.1.3). Catalysed by aconitate hydratase: U771_08840; aconitate hydratase 2 / 2-methylisocitrate dehydratase: U771_18615. Then: Isocitrate <=> cis-Aconitate + H2O (R01900, EC 4.2.1.3). Catalysed by aconitate hydratase: U771_08840; aconitate hydratase 2 / 2-methylisocitrate dehydratase: U771_18615. Alternatively: Citrate <=> Isocitrate (R01324, EC 4.2.1.3). Catalysed by aconitate hydratase: U771_08840; aconitate hydratase 2 / 2-methylisocitrate dehydratase: U771_18615.
(3) Isocitrate => 2-Oxoglutarate. Isocitrate + NADP+ <=> Oxalosuccinate + NADPH + H+ (R01899, EC 1.1.1.42). Catalysed by isocitrate dehydrogenase: U771_20075, U771_20080. Then: Oxalosuccinate <=> 2-Oxoglutarate + CO2 (R00268, EC 1.1.1.42). Catalysed by isocitrate dehydrogenase: U771_20075, U771_20080. Alternatively: Isocitrate + NADP+ <=> 2-Oxoglutarate + CO2 + NADPH + H+ (R00267, EC 1.1.1.42). Catalysed by isocitrate dehydrogenase: U771_20075, U771_20080.

Proline biosynthesis, glutamate => proline (module M00015, complete in this genome)
(1) L-Glutamate => L-Glutamyl 5-phosphate. ATP + L-Glutamate <=> ADP + L-Glutamyl 5-phosphate (R00239, EC 2.7.2.11). Catalysed by glutamate 5-kinase: U771_26705.
(2) L-Glutamyl 5-phosphate => L-Glutamate 5-semialdehyde. L-Glutamate 5-semialdehyde + Orthophosphate + NADP+ <=> L-Glutamyl 5-phosphate + NADPH + H+ (R03313, EC 1.2.1.41). Catalysed by glutamate-5-semialdehyde dehydrogenase: proA (U771_27920).
(3) L-Glutamate 5-semialdehyde => (S)-1-Pyrroline-5-carboxylate. L-Glutamate 5-semialdehyde <=> (S)-1-Pyrroline-5-carboxylate + H2O (R03314). Non-enzymatic.
(4) (S)-1-Pyrroline-5-carboxylate => L-Proline. L-Proline + NADP+ <=> (S)-1-Pyrroline-5-carboxylate + NADPH + H+ (R01251, EC 1.5.1.2). Catalysed by pyrroline-5-carboxylate reductase: U771_29850.

Arginine biosynthesis, ornithine => arginine (module M00844, complete in this genome)
(1) Carbamoyl phosphate + L-Ornithine => L-Citrulline. Carbamoyl phosphate + L-Ornithine <=> Orthophosphate + L-Citrulline (R01398, EC 2.1.3.3). Catalysed by ornithine carbamoyltransferase: U771_06900, U771_25365.
(2) L-Citrulline + L-Aspartate => N-(L-Arginino)succinate. ATP + L-Citrulline + L-Aspartate <=> AMP + Diphosphate + N-(L-Arginino)succinate (R01954, EC 6.3.4.5). Catalysed by argininosuccinate synthase: U771_06945.
(3) N-(L-Arginino)succinate => L-Arginine + Fumarate. N-(L-Arginino)succinate <=> Fumarate + L-Arginine (R01086, EC 4.3.2.1). Catalysed by argininosuccinate lyase: U771_24815, U771_30680.

Cysteine biosynthesis, serine => cysteine (module M00021, complete in this genome)
(1) L-Serine => O-Acetyl-L-serine. L-Serine + Acetyl-CoA <=> O-Acetyl-L-serine + CoA (R00586, EC 2.3.1.30). Catalysed by serine O-acetyltransferase: U771_01500, U771_24045, U771_26325.
(2) O-Acetyl-L-serine + Hydrogen sulfide => L-Cysteine. O-Acetyl-L-serine + Hydrogen sulfide <=> L-Cysteine + Acetate (R00897, EC 2.5.1.47). Catalysed by cysteine synthase: U771_07825, U771_08830, U771_24040.

Cysteine biosynthesis, homocysteine + serine => cysteine (module M00338, complete in this genome)
(1) L-Serine + L-Homocysteine => L-Cystathionine. L-Serine + L-Homocysteine <=> L-Cystathionine + H2O (R01290, EC 4.2.1.22). Catalysed by cystathionine beta-synthase: U771_18060.
(2) L-Cystathionine => L-Cysteine. L-Cystathionine + H2O <=> L-Cysteine + Ammonia + 2-Oxobutanoate (R01001, EC 4.4.1.1). Catalysed by cystathionine gamma-lyase: U771_18065.

Methionine biosynthesis, aspartate => homoserine => methionine (module M00017, partly present)
(1) L-Aspartate => 4-Phospho-L-aspartate. Reaction R00480 (U771_24685), as in step 1 of module M00016.
(2) 4-Phospho-L-aspartate => L-Aspartate 4-semialdehyde. Reaction R02291 (U771_21945), as in step 2 of module M00016.
(3) L-Aspartate 4-semialdehyde => L-Homoserine. Reaction R01773 (U771_25955), as in step 3 of module M00018. Alternatively: Reaction R01775 (U771_25955), as in step 3 of module M00018.
(4) L-Homoserine => O-Succinyl-L-homoserine. Succinyl-CoA + L-Homoserine <=> CoA + O-Succinyl-L-homoserine (R01777, EC 2.3.1.46). Catalysed by homoserine O-acetyltransferase/O-succinyltransferase: metX (U771_29860).
(5) O-Succinyl-L-homoserine => L-Cystathionine. Reaction R03260.
(6) From the product of step 3: L-Homoserine => O-Phospho-L-homoserine. Reaction R01771 (thrH, U771_00605), as in step 4 of module M00018.
(7) O-Phospho-L-homoserine => L-Cystathionine. Reaction R13363.
(8) L-Cystathionine => L-Homocysteine. L-Cystathionine + H2O <=> L-Homocysteine + Ammonia + Pyruvate (R01286, EC 4.4.1.13). Catalysed by cysteine-S-conjugate beta-lyase: U771_14830.
(9) L-Homocysteine => L-Methionine. 5-Methyltetrahydrofolate + L-Homocysteine <=> Tetrahydrofolate + L-Methionine (R00946, EC 2.1.1.13). Catalysed by 5-methyltetrahydrofolate--homocysteine methyltransferase: metH (U771_14405). Alternatively: 5-Methyltetrahydropteroyltri-L-glutamate + L-Homocysteine <=> Tetrahydropteroyltri-L-glutamate + L-Methionine (R04405, EC 2.1.1.14). Catalysed by 5-methyltetrahydropteroyltriglutamate--homocysteine methyltransferase: U771_19020.

Tyrosine biosynthesis, chorismate => HPP => tyrosine (module M00025, partly present)
(1) Chorismate => Prephenate. Reaction R01715 (U771_02075, U771_09280), as in step 1 of module M00024.
(2) Prephenate => 3-(4-Hydroxyphenyl)pyruvate. Prephenate + NAD+ <=> 3-(4-Hydroxyphenyl)pyruvate + CO2 + NADH + H+ (R01728, EC 1.3.1.12). Catalysed by cyclohexadieny/prephenate dehydrogenase / 3-phosphoshikimate 1-carboxyvinyltransferase: U771_09290.
(3) 3-(4-Hydroxyphenyl)pyruvate => L-Tyrosine. L-Tyrosine + 2-Oxoglutarate <=> 3-(4-Hydroxyphenyl)pyruvate + L-Glutamate (R00734, EC 2.6.1.1, 2.6.1.57, 2.6.1.9). Catalysed by aspartate aminotransferase: U771_22395; aspartate aminotransferase: U771_23220; histidinol-phosphate aminotransferase: U771_05695, U771_09285, U771_26525; aromatic-amino-acid transaminase: U771_22055.

Isoleucine biosynthesis, pyruvate => 2-oxobutanoate (module M00535, partly present)
(1) Pyruvate => (R)-2-Methylmalate. Reaction R07399.
(2) (R)-2-Methylmalate => 2-Methylmaleate. (R)-2-Methylmalate <=> 2-Methylmaleate + H2O (R03896, EC 4.2.1.35). Catalysed by 3-isopropylmalate/(R)-2-methylmalate dehydratase large subunit: U771_21965; 3-isopropylmalate/(R)-2-methylmalate dehydratase small subunit: U771_21960.
(3) 2-Methylmaleate => D-erythro-3-Methylmalate. 2-Methylmaleate + H2O <=> D-erythro-3-Methylmalate (R03898, EC 4.2.1.35). Catalysed by 3-isopropylmalate/(R)-2-methylmalate dehydratase large subunit: U771_21965; 3-isopropylmalate/(R)-2-methylmalate dehydratase small subunit: U771_21960.
(4) D-erythro-3-Methylmalate => 2-Oxobutanoate. 2-Oxobutanoate + CO2 + NADH + H+ <=> D-erythro-3-Methylmalate + NAD+ (R00994, EC 1.1.1.85). Catalysed by 3-isopropylmalate dehydrogenase: U771_21950.

Further reactions
- N-Acetyl-L-citrulline => L-Citrulline. N-Acetyl-L-citrulline + H2O <=> Acetate + L-Citrulline (R09107, EC 3.5.1.16). Catalysed by acetylornithine deacetylase: U771_22190, U771_30310.
- L-Threonine => 2-Oxobutanoate. L-Threonine <=> 2-Oxobutanoate + Ammonia (R00996, EC 4.3.1.19). Catalysed by threonine dehydratase: U771_14505, U771_30125.
- L-Methionine => S-Adenosyl-L-methionine. Orthophosphate + Diphosphate + S-Adenosyl-L-methionine <=> ATP + L-Methionine + H2O (R00177, EC 2.5.1.6). Catalysed by S-adenosylmethionine synthetase: U771_29545.
- D-Fructose 1,6-bisphosphate <=> D-Glyceraldehyde 3-phosphate. D-Fructose 1,6-bisphosphate <=> Glycerone phosphate + D-Glyceraldehyde 3-phosphate (R01068, EC 4.1.2.13). Catalysed by fructose-bisphosphate aldolase, class II: U771_29510.
- L-Arogenate => L-Phenylalanine. L-Arogenate <=> L-Phenylalanine + H2O + CO2 (R00691, EC 4.2.1.51, 4.2.1.91). Catalysed by cyclohexadienyl dehydratase: U771_08690; chorismate mutase / prephenate dehydratase: U771_09280.
- D-Ribose 5-phosphate => 5-Phospho-alpha-D-ribose 1-diphosphate. ATP + D-Ribose 5-phosphate <=> AMP + 5-Phospho-alpha-D-ribose 1-diphosphate (R01049, EC 2.7.6.1). Catalysed by ribose-phosphate pyrophosphokinase: U771_04200.
- L-Aspartate 4-semialdehyde => L-2,4-Diaminobutanoate. L-Glutamate + L-Aspartate 4-semialdehyde <=> 2-Oxoglutarate + L-2,4-Diaminobutanoate (R06977, EC 2.6.1.76). Catalysed by diaminobutyrate-2-oxoglutarate transaminase: U771_22810.
- Pyruvate => Oxaloacetate. ATP + Pyruvate + HCO3- <=> ADP + Orthophosphate + Oxaloacetate (R00344, EC 6.4.1.1). Catalysed by pyruvate carboxylase subunit A: U771_31400; pyruvate carboxylase subunit B: U771_31395.
- 3-Methyl-2-oxobutanoic acid => alpha-Isopropylmalate. alpha-Isopropylmalate + CoA <=> Acetyl-CoA + 3-Methyl-2-oxobutanoic acid + H2O (R01213, EC 2.3.3.13). Catalysed by 2-isopropylmalate synthase: U771_26220.
- alpha-Isopropylmalate => (2R,3S)-3-Isopropylmalate. (2R,3S)-3-Isopropylmalate <=> alpha-Isopropylmalate (R10170, EC 4.2.1.33). Catalysed by 3-isopropylmalate/(R)-2-methylmalate dehydratase large subunit: U771_21965; 3-isopropylmalate/(R)-2-methylmalate dehydratase small subunit: U771_21960.
- (2R,3S)-3-Isopropylmalate => 4-Methyl-2-oxopentanoate. (2R,3S)-3-Isopropylmalate + NAD+ <=> 4-Methyl-2-oxopentanoate + CO2 + NADH + H+ (R10052, EC 1.1.1.85). Catalysed by 3-isopropylmalate dehydrogenase: U771_21950.
- L-Aspartate <=> Oxaloacetate. L-Aspartate + 2-Oxoglutarate <=> Oxaloacetate + L-Glutamate (R00355, EC 2.6.1.1). Catalysed by aspartate aminotransferase: U771_22395; aspartate aminotransferase: U771_23220.
- L-Aspartate => L-Asparagine. ATP + L-Aspartate + L-Glutamine + H2O <=> AMP + Diphosphate + L-Asparagine + L-Glutamate (R00578, EC 6.3.5.4). Catalysed by asparagine synthase (glutamine-hydrolysing): U771_22530.
- L-Glutamate => L-Glutamine. ATP + L-Glutamate + Ammonia <=> ADP + Orthophosphate + L-Glutamine (R00253, EC 6.3.1.2). Catalysed by glutamine synthetase: glnA (U771_02080), U771_08695, U771_11240, U771_12080, U771_19350, U771_30250, U771_30255.
- L-Glutamine => L-Glutamate. 2 L-Glutamate + NADP+ <=> L-Glutamine + 2-Oxoglutarate + NADPH + H+ (R00114, EC 1.4.1.13). Catalysed by glutamate synthase (NADPH) large chain: gltB (U771_02445); glutamate synthase (NADPH) small chain: U771_02450.
- L-Threonine <=> Glycine. L-Threonine <=> Glycine + Acetaldehyde (R00751, EC 4.1.2.48). Catalysed by threonine aldolase: U771_24695, U771_29215.
- Glycine <=> L-Serine. 5,10-Methylenetetrahydrofolate + Glycine + H2O <=> Tetrahydrofolate + L-Serine (R00945, EC 2.1.2.1). Catalysed by glycine hydroxymethyltransferase: U771_27445, U771_29205.
- L-Serine => Pyruvate. L-Serine <=> Pyruvate + Ammonia (R00220, EC 4.3.1.17, 4.3.1.19). Catalysed by L-serine dehydratase: U771_25395, U771_29400; threonine dehydratase: U771_14505, U771_30125.
- L-Ornithine => L-Proline. L-Ornithine <=> L-Proline + Ammonia (R00671, EC 4.3.1.12). Catalysed by ornithine cyclodeaminase: U771_21045.
- 2-Oxoglutarate <=> L-Glutamate. L-Alanine + 2-Oxoglutarate <=> Pyruvate + L-Glutamate (R00258, EC 2.6.1.2). Catalysed by alanine-synthesizing transaminase: U771_09725.
- (S)-1-Pyrroline-5-carboxylate => L-Proline. L-Proline + NAD+ <=> (S)-1-Pyrroline-5-carboxylate + NADH + H+ (R01248, EC 1.5.1.2). Catalysed by pyrroline-5-carboxylate reductase: U771_29850.
- O-Phospho-L-serine => L-Cysteine. O-Phospho-L-serine + Hydrogen sulfide <=> L-Cysteine + Orthophosphate (R07274, EC 2.5.1.47). Catalysed by cysteine synthase: U771_07825, U771_08830, U771_24040.
- L-Phenylalanine => L-Tyrosine. Tetrahydrobiopterin + L-Phenylalanine + Oxygen <=> Dihydrobiopterin + L-Tyrosine + H2O (R01795, EC 1.14.16.1). Catalysed by phenylalanine-4-hydroxylase: phhA (U771_23210).
- O-Acetyl-L-serine => S-Sulfo-L-cysteine. O-Acetyl-L-serine + Thiosulfate <=> S-Sulfo-L-cysteine + Acetate (R03132, EC 2.5.1.144). Catalysed by S-sulfo-L-cysteine synthase (O-acetyl-L-serine-dependent): U771_23470.
- L-Histidinol => L-Histidine. L-Histidinol + 2 NAD+ + H2O <=> L-Histidine + 2 NADH + 2 H+ (R01158, EC 1.1.1.23). Catalysed by histidinol dehydrogenase: U771_05690.
- L-Leucine <=> 4-Methyl-2-oxopentanoate. L-Leucine + 2-Oxoglutarate <=> 4-Methyl-2-oxopentanoate + L-Glutamate (R01090, EC 2.6.1.42). Catalysed by branched-chain amino acid aminotransferase: U771_21030.

Modules complete in this genome
- Valine/isoleucine biosynthesis, pyruvate => valine / 2-oxobutanoate => isoleucine (M00019)
- Serine biosynthesis, glycerate-3P => serine (M00020)
- Cysteine biosynthesis, serine => cysteine (M00021)
- Shikimate pathway, phosphoenolpyruvate + erythrose-4P => chorismate (M00022)
- Tryptophan biosynthesis, chorismate => tryptophan (M00023)
- Phenylalanine biosynthesis, chorismate => phenylpyruvate => phenylalanine (M00024)
- Histidine biosynthesis, PRPP => histidine (M00026)
- Ornithine biosynthesis, glutamate => ornithine (M00028)
- Tyrosine biosynthesis, chorismate => arogenate => tyrosine (M00040)
- Cysteine biosynthesis, homocysteine + serine => cysteine (M00338)
- Citrate cycle, first carbon oxidation, oxaloacetate => 2-oxoglutarate (M00010)
- Glycolysis, core module involving three-carbon compounds (M00002)
- PRPP biosynthesis, ribose-5P => PRPP (M00005)
- Pentose phosphate pathway, non-oxidative phase, fructose-6P => ribose-5P (M00007)
- Proline biosynthesis, glutamate => proline (M00015)
- Lysine biosynthesis, succinyl-DAP pathway, aspartate => lysine (M00016)
- Threonine biosynthesis, aspartate => homoserine => threonine (M00018)
- Isoleucine biosynthesis, threonine => 2-oxobutanoate => isoleucine (M00570)
- Leucine biosynthesis, 2-oxoisovalerate => 2-oxoisocaproate (M00432)
- Arginine biosynthesis, ornithine => arginine (M00844)
